One subsystem of CC (cumbof/muODE), a genome-scale metabolic model of an organism or community that the file does not name: 8 reactions and 3 genes.

1. NAD+ phosphohydrolase, EC 3.6.1.23, 3.6.1.9
   H2O + NAD → 2 H+ + AMP + Nicotinamide ribonucleotide  (cytosol)
   Genes: CP102277_1_2390

2. ATP:nicotinamide-nucleotide adenylyltransferase, EC 2.7.7.18
   ATP + Nicotinamide ribonucleotide ⇌ PPi + NAD  (cytosol)

3. Nicotinate D-ribonucleotide:diphosphate phosphoribosyltransferase, EC 6.3.4.21
   PRPP + Niacin → PPi + Nicotinate ribonucleotide  (cytosol)
   Genes: CP102277_1_2948

4. ATP:nicotinamide-nucleotide adenylyltransferase, EC 2.7.7.18
   ATP + Nicotinate ribonucleotide ⇌ PPi + Deamido-NAD  (cytosol)

5. deamido-NAD+:ammonia ligase (AMP-forming), EC 6.3.5.1
   ATP + NH3 + Deamido-NAD → PPi + 2 H+ + NAD + AMP  (cytosol)
   Genes: CP102277_1_1048

6. Deamido-NAD+:L-glutamine amido-ligase (AMP-forming), EC 6.3.5.1
   H2O + ATP + L-Glutamine + Deamido-NAD → PPi + 2 H+ + NAD + AMP + L-Glutamate  (cytosol)
   Genes: CP102277_1_1048

7. Deamino-NAD+ nucleotidohydrolase, EC 3.6.1.23, 3.6.1.9
   H2O + Deamido-NAD → 2 H+ + AMP + Nicotinate ribonucleotide  (cytosol)
   Genes: CP102277_1_2390

8. nicotinic acid mononucleotide pyrophosphorylase, EC 6.3.4.21
   H2O + ATP + PRPP + Niacin → PPi + Phosphate + H+ + ADP + Nicotinate ribonucleotide  (cytosol)
   Genes: CP102277_1_2948

Genes: CP102277_1_2390, CP102277_1_1048, CP102277_1_2948

Subsystem: NAD salvage pathway I (PNC VI cycle)